AGORA2 Cronobacter sakazakii ES35: Flavonoid, isoflavonoid, and polyphenol metabolism
Organism: Cronobacter sakazakii ES35
27 reactions and 20 genes.

1. S-Adenosyl-L-methionine:zymosterol C-methyltransferase (AMZMT)
   S-Adenosyl-L-methionine + zymosterol ⇌ S-Adenosyl-L-homocysteine + Fecosterol + H+  (cytosol)
   Genes: UQ1_RS0117525 or WP_038860479.1

2. S-Adenosyl-L-methionine: Cycloartenol Methyltransferase (CARTNLMT)
   S-Adenosyl-L-methionine + Cycloartenol ⇌ 24-Methylenecycloartanol + S-Adenosyl-L-homocysteine + H+  (cytosol)
   Genes: UQ1_RS0117525 or WP_038860479.1

3. S-Adenosyl-L-methionine:cytochrome-c-L-lysine N6-methyltransferase (CCLYSMT)
   Protein N6,N6-dimethyl-L-lysine + S-Adenosyl-L-methionine ⇌ Protein N6,N6,N6-trimethyl-L-lysine + S-Adenosyl-L-homocysteine  (cytosol)
   Genes: UQ1_RS0114885

4. S-Adenosyl-L-methionine:calmodulin-L-lysine N6-methyltransferase (CLYSMT)
   S-Adenosyl-L-methionine + Calmodulin L-lysine ⇌ S-Adenosyl-L-homocysteine + Calmodulin N6-methyl-L-lysine + H+  (cytosol)
   Genes: UQ1_RS0114885

5. S-adenosyl-L-methionine:16-methoxy-2,3-dihydro-3-hydroxytabersonine N-methyltransferase (MDHHTMT)
   16-Methoxy-2,3-dihydro-3-hydroxytabersonine + S-Adenosyl-L-methionine ⇌ S-Adenosyl-L-homocysteine + Deacetoxyvindoline + H+  (cytosol)
   Genes: panB [WP_007896732.1] or UQ1_RS0103860

6. S-Adenosyl-L-methionine:5,7,4-trihydroxyflavone 4-O-methyltransferase (SMTHFMT)
   S-Adenosyl-L-methionine + Apigenin ⇌ Acacetin + S-Adenosyl-L-homocysteine + H+  (cytosol)
   Genes: UQ1_RS0114845

7. UDP-glucose:cyanidin 3-O-rutinoside 5-O-beta-D-glucosyltransferase (CRBGT)
   Cyanidin 3-O-rhamnosylglucoside + UDPglucose ⇌ Cyanidin 3-O-rutinoside 5-O-beta-D-glucoside + H+ + UDP  (cytosol)
   Genes: UQ1_RS0111540

8. hydroxycinnamoyl-CoA:anthocyanidin 3,5-diglucoside 5-O-glucoside-6-O-hydroxycinnamoyltransferase (HCCOAHCLT)
   Caffeoyl-CoA + Pelargonidin 3,5-di-beta-D-glucoside ⇌ CoA + H+ + Pelargonidin 3-glucoside 5-caffeoylglucoside  (cytosol)
   Genes: UQ1_RS0119655

9. hydroxycinnamoyl-CoA:anthocyanidin 3,5-diglucoside 5-O-glucoside-6-O-hydroxycinnamoyltransferase (HCCOAHCMLT)
   Caffeoyl-CoA + Delphinidin 3,5-diglucoside ⇌ CoA + Delphinidin 3-glucoside 5-caffoyl-glucoside + H+  (cytosol)
   Genes: UQ1_RS0119655

10. hydroxycinnamoyl-CoA:anthocyanidin 3,5-diglucoside 5-O-glucoside-6-O-hydroxycinnamoyltransferase (HCCOAHCT)
   4-coumaroyl-CoA(4-) + Pelargonidin 3,5-di-beta-D-glucoside ⇌ Pelargonidin 3-O-beta-D-glucoside 5-O-(6-coumaroyl-beta-D-glucoside) + CoA  (cytosol)
   Genes: UQ1_RS0119655

11. hydroxycinnamoyl-CoA:anthocyanidin 3,5-diglucoside 5-O-glucoside-6-O-hydroxycinnamoyltransferase (HCLCOAHCT)
   4-coumaroyl-CoA(4-) + Delphinidin 3,5-diglucoside ⇌ Delphinidin 3-O-beta-D-glucoside 5-O-(6-coumaroyl-beta-D-glucoside) + CoA  (cytosol)
   Genes: UQ1_RS0119655

12. hydroxycinnamoyl-CoA:anthocyanidin 3,5-diglucoside 5-O-glucoside-6-O-hydroxycinnamoyltransferase (HCMLCOAHCLT)
   Caffeoyl-CoA + Cyanin ⇌ Cyanidin 3-glucoside 5-caffeoylglucoside + CoA + H+  (cytosol)
   Genes: UQ1_RS0119655

13. hydroxycinnamoyl-CoA:anthocyanidin 3,5-diglucoside 5-O-glucoside-6-O-hydroxycinnamoyltransferase (HCMLCOAHCT)
   4-coumaroyl-CoA(4-) + Cyanin ⇌ Cyanidin 3-O-beta-D-glucoside 5-O-(6-coumaroyl-beta-D-glucoside) + CoA  (cytosol)
   Genes: UQ1_RS0119655

14. Kievitone-hydrate hydro-lyase (KVTNHHL)
   Kievitone hydrate ⇌ H2O + Kievitone  (cytosol)
   Genes: UQ1_RS0112430

15. Malonyl-CoA:anthranilate N-malonyltransferase (MCOAMT)
   anthranilate + Malonyl-CoA ⇌ CoA + N-Malonylanthranilate  (cytosol)
   Genes: dapD [WP_007896702.1] or UQ1_RS0103750

16. (R)-mandelate:NAD+ 2-oxidoreductase (MNDLTOR)
   NAD+ + (R)-Mandelate ⇌ Benzoylformate + H+ + NADH  (cytosol)
   Genes: UQ1_RS0102450 or WP_038860337.1 or asd [WP_012126368.1]

17. UDP-glucose:pelargonidin 3-O-rutinoside 5-O-beta-D-glucosyltransferase (PRBGT)
   Pelargonidin 3-O-rutinoside + UDPglucose ⇌ H+ + Pelargonidin 3-rutinoside-5-glucopyranoside + UDP  (cytosol)
   Genes: UQ1_RS0111540

18. quercetin:oxygen 2,3-oxidoreductase (decyclizing) (QRCTNOR)
   O2 + Quercetin ⇌ 2-Protocatechoylphloroglucinolcarboxylate + carbon monoxide  (cytosol)
   Genes: CsakCS931_RS17420 [WP_004388011.1]

19. (R)-(+)-Citronellal:NAD+ Oxidoreductase (RCTRNLOR)
   H2O + NAD+ + (R)-(+)-Citronellal ⇌ Citronellate + 2 H+ + NADH  (cytosol)
   Genes: asd [WP_012126368.1] or WP_038860337.1 or UQ1_RS0102450

20. (S)-(-)-Citronellal:NAD+ Oxidoreductase (SCTRNLOR)
   H2O + NAD+ + (S)-3,7-Dimethyloct-6-enal ⇌ Citronellate + 2 H+ + NADH  (cytosol)
   Genes: UQ1_RS0102450 or asd [WP_012126368.1] or WP_038860337.1

21. (S)-Tetrahydroberberine:oxigen oxidoreductase (THBOR)
   H+ + 2 O2 + (S)-Tetrahydroberberine → Berberine + 2 Hydrogen peroxide  (cytosol)
   Genes: WP_007898091.1

22. (S)-Tetrahydrocolumbamine:oxigen oxidoreductase (THCLBMNOR)
   H+ + Isocorypalmine + 2 O2 → Columbamine + 2 Hydrogen peroxide  (cytosol)
   Genes: WP_007898091.1

23. thiomorpholine-3-carboxylate:NADP+ 5,6-oxidoreductase (TMCOR)
   NADP+ + Thiomorpholine 3-carboxylate ⇌ 3,4-Dehydrothiomorpholine-3-carboxylate + H+ + NADPH  (cytosol)
   Genes: UQ1_RS0109200

24. thiomorpholine-3-carboxylate:NAD+ 5,6-oxidoreductase (TMRPNCOR)
   NAD+ + Thiomorpholine 3-carboxylate ⇌ 3,4-Dehydrothiomorpholine-3-carboxylate + H+ + NADH  (cytosol)
   Genes: UQ1_RS0109200

25. UDPglucose:gibberellin 2-O-beta-D-glucosyltransferase (UDPGBGT)
   Gibberellin 3 + UDPglucose ⇌ Gibberellin 2-O-beta-D-glucoside + H+ + UDP  (cytosol)
   Genes: WP_071601440.1

26. violaxanthin-neoxanthin isomerase (epoxide-opening) (VXNTHNNI)
   Violaxanthin ⇌ Neoxanthin  (cytosol)
   Genes: UQ1_RS0104515 or UQ1_RS0108310

27. violaxanthin-neoxanthin isomerase (epoxide-opening) (VXTHNNXI)
   9-cis-Neoxanthin ⇌ 9-cis-Violaxanthin  (cytosol)
   Genes: UQ1_RS0108310 or UQ1_RS0104515

Genes: UQ1_RS0117525, WP_038860479.1, UQ1_RS0114885, UQ1_RS0111540, UQ1_RS0119655, UQ1_RS0112430, dapD, UQ1_RS0103750, panB, UQ1_RS0103860, UQ1_RS0102450, WP_038860337.1, asd, CsakCS931_RS17420, UQ1_RS0114845, WP_007898091.1, UQ1_RS0109200, WP_071601440.1, UQ1_RS0104515, UQ1_RS0108310